HOT1A3_2OrMore_gapfill_model_SEED_model (wosnat/HOT1A3-model): superpathway of phospholipid biosynthesis I (bacteria)
Organism: an organism or community that the file does not name
10 reactions and 8 genes.
The model file names no subsystems; reactions are grouped by the subsystem or pathway that their identifiers have in BiGG, VMH, KEGG or MetaCyc, so a group may be only a fragment of its pathway.

- Glycerol-3-phosphate + strcoa => CoA + 1-octadecanoyl-sn-glycerol 3-phosphate in the cytosol_0. acyl CoA sn glycerol 3 phosphate 1 O acyltransferase (EC 2.3.1.15), encoded by ACZ81_RS19590 or ACZ81_RS03290.
- Glycerol-3-phosphate + Acyl-[acyl-carrier protein] <=> ACP + ACYL-SN-GLYCEROL-3P in the cytosol_0. acyl ACP sn glycerol 3 phosphate 1 O acyltransferase (EC 2.3.1.15), encoded by ACZ81_RS19590 or ACZ81_RS03290.
- Acyl-[acyl-carrier protein] + ACYL-SN-GLYCEROL-3P <=> ACP + 1-acyl-2-hexadecenoyl-sn-glycero-3-phosphate in the cytosol_0. 1-acylglycerol-3-phosphate O-acyltransferase (EC 2.3.1.51), encoded by ACZ81_RS15575.
- ACYL-SN-GLYCEROL-3P + Fatty Acyl CoA => CoA + 1-acyl-2-hexadecenoyl-sn-glycero-3-phosphate in the cytosol_0. 1 acylglycerolphosphate acyltransferase (EC 2.3.1.51), encoded by ACZ81_RS15575.
- PPi + CDP-DAG => CTP + 1-acyl-2-hexadecenoyl-sn-glycero-3-phosphate in the cytosol_0. cytidine diphosphoglyceride pyrophosphorylase (EC 2.7.7.41), encoded by ACZ81_RS04855.
- Glycerol-3-phosphate + NAD(P)+ <=> H+ + Glycerone-phosphate + NADH-P-OR-NOP in the cytosol_0. glycerol phosphate dehydrogenase nicotinamide adenine dinucleotide phosphate (EC 1.1.1.94), encoded by ACZ81_RS02135.
- Glycerol-3-phosphate + CDP-DAG => CMP + H+ + 1-(3-sn-phosphatidyl)-sn-glycerol 3-phosphate in the cytosol_0. 3-phosphatidyl-1'-glycerol-3'-phosphate synthase (EC 2.7.8.5), encoded by ACZ81_RS10490.
- H2O + 1-(3-sn-phosphatidyl)-sn-glycerol 3-phosphate <=> Phosphate + L-1-PHOSPHATIDYL-GLYCEROL in the cytosol_0. phosphatidylglycerol phosphatase (EC 3.1.3.27), encoded by ACZ81_RS13010.
- Glycerol-3-phosphate + Fatty Acyl CoA => CoA + ACYL-SN-GLYCEROL-3P in the cytosol_0. acyl CoA sn glycerol 3 phosphate 1 O acyltransferase (EC 2.3.1.15), encoded by ACZ81_RS19590 or ACZ81_RS03290.
- H+ + 1,2-diacyl-sn-glycero-3-phospho-L-serine => CO2 + L-1-PHOSPHATIDYL-ETHANOLAMINE in the cytosol_0. phosphatidylserine decarboxylase (EC 4.1.1.65), encoded by ACZ81_RS02180.

Genes: ACZ81_RS19590, ACZ81_RS03290, ACZ81_RS04855, ACZ81_RS02135, ACZ81_RS10490, ACZ81_RS15575, ACZ81_RS13010, ACZ81_RS02180